One subsystem of EMBL GEMs Anaerostipes hadrus BPB5, a genome-scale metabolic model of Anaerostipes hadrus BPB5: 20 reactions.
The model file names no subsystems; reactions are grouped by the subsystem or pathway that their identifiers have in BiGG, VMH, KEGG or MetaCyc, so a group may be only a fragment of its pathway.

reaction | equation | compartment | EC | gene rule | PMID
LalaDgluMdapDala (pentapeptide) transport via diffusion (extracellular to periplasm) | L-alanine-D-glutamate-meso-2,6-diaminoheptanedioate-D-alanine [extracellular space] <-> L-alanine-D-glutamate-meso-2,6-diaminoheptanedioate-D-alanine [periplasm] | several | - | - | -
GlcNAc-anhMurNAc transport via diffusion (extracellular to periplasm) | N-Acetyl-D-glucosamine(anhydrous)N-Acetylmuramic acid [extracellular space] <-> N-Acetyl-D-glucosamine(anhydrous)N-Acetylmuramic acid [periplasm] | several | - | - | -
L-arginine transport via diffusion (extracellular to periplasm) | L-Arginine [extracellular space] <-> L-Arginine [periplasm] | several | - | - | -
L-ascorbate transport via diffusion (extracellular to periplasm) | L-Ascorbate [extracellular space] <-> L-Ascorbate [periplasm] | several | - | - | -
Cadmium (Cd+2) transport via diffusion (extracellular to periplasm) | Cadmium [extracellular space] <-> Cadmium [periplasm] | several | - | - | -
Chloride (Cl-1) transport via diffusion (extracellular to periplasm) | Chloride [extracellular space] <-> Chloride [periplasm] | several | - | - | -
Copper (Cu+2) transport via diffusion (extracellular to periplasm) | Cu2+ [extracellular space] <-> Cu2+ [periplasm] | several | - | - | -
L-cysteine transport via diffusion (extracellular to periplasm) | L-Cysteine [extracellular space] <-> L-Cysteine [periplasm] | several | - | - | -
D-Alanine transport via diffusion (extracellular to periplasm) | D-Alanine [extracellular space] <-> D-Alanine [periplasm] | several | - | - | -
D-galactose transport via diffusion (extracellular to periplasm) | D-Galactose [extracellular space] <-> D-Galactose [periplasm] | several | - | - | -
H2O transport via diffusion (extracellular to periplasm) | H2O [extracellular space] <-> H2O [periplasm] | several | - | none (spontaneous) | -
Hexanoate transport via diffusion (extracellular to periplasm) | Hexanoate (n-C6:0) [extracellular space] <-> Hexanoate (n-C6:0) [periplasm] | several | - | - | -
L-alanyl-L-glutamate transport via diffusion (extracellular to periplasm) | L-alanine-L-glutamate [extracellular space] <-> L-alanine-L-glutamate [periplasm] | several | - | - | -
L-lysine transport via diffusion (extracellular to periplasm) | L-Lysine [extracellular space] <-> L-Lysine [periplasm] | several | - | - | -
Melibiose transport via diffusion (extracellular to periplasm) | Melibiose [extracellular space] <-> Melibiose [periplasm] | several | - | - | -
Ammonia transport via diffusion (extracellular to periplasm) | Ammonium [extracellular space] <-> Ammonium [periplasm] | several | - | none (spontaneous) | -
Nitrite transport via diffusion (extracellular to periplasm) | Nitrite [extracellular space] <-> Nitrite [periplasm] | several | - | - | -
Pantothenate transport via diffusion (extracellular to periplasm) | (R)-Pantothenate [extracellular space] <-> (R)-Pantothenate [periplasm] | several | - | - | -
Propionate transport via diffusion | Propionate (n-C3:0) [extracellular space] <-> Propionate (n-C3:0) [periplasm] | several | - | - | -
Ribose transport via diffusion (extracellular to periplasm) | D-Ribose [extracellular space] <-> D-Ribose [periplasm] | several | - | - | -

Subsystem: Transport, Outer Membrane Porin